Path2Models BMID000000142598: One carbon pool by folate
Organism: Streptococcus pneumoniae SPN034156
23 reactions and 11 genes.
The model assigns no subsystems; reactions are grouped by the KEGG pathway of their KEGG reaction, so a group may be only a fragment of its pathway. Arrows are two-way because the pipeline did not curate directions.

- (6R)-5,10-methylenetetrahydrofolate + dUMP <-> dTMP + dihydrofolate(2-) in the intracellular. 5,10-Methylenetetrahydrofolate:dUMP C-methyltransferase (EC 2.1.1.45), encoded by SPN034156_16630.
- H(+) + NADH(2-) + dihydrofolate(2-) <-> (6S)-5,6,7,8-tetrahydrofolate + NAD(+) in the intracellular. 5,6,7,8-tetrahydrofolate:NAD+ oxidoreductase (EC 1.5.1.3), encoded by SPN034156_04680.
- H(+) + NADH(2-) + folate <-> dihydrofolate(2-) + NAD(+) in the intracellular. dihydrofolate:NAD+ oxidoreductase (EC 1.5.1.3), encoded by SPN034156_04680.
- H(+) + dihydrofolate(2-) + NADPH <-> NADP(+) + (6S)-5,6,7,8-tetrahydrofolate in the intracellular. 5,6,7,8-tetrahydrofolate:NADP+ oxidoreductase (EC 1.5.1.3), encoded by SPN034156_04680.
- H(+) + NADPH + folate <-> dihydrofolate(2-) + NADP(+) in the intracellular. dihydrofolate:NADP+ oxidoreductase (EC 1.5.1.3), encoded by SPN034156_04680.
- H(+) + (6R)-5,10-methylenetetrahydrofolate + NADPH <-> 5-methyltetrahydrofolate(2-) + NADP(+) in the intracellular. 5-methyltetrahydrofolate:NADP+ oxidoreductase (EC 1.5.1.20, 1.7.99.5), encoded by SPN034156_15880.
- H(+) + NADH(2-) + (6R)-5,10-methylenetetrahydrofolate <-> 5-methyltetrahydrofolate(2-) + NAD(+) in the intracellular. 5-methyltetrahydrofolate:NAD+ oxidoreductase (EC 1.5.1.20), encoded by SPN034156_15880.
- L-methionine zwitterion + (6S)-5,6,7,8-tetrahydrofolate <-> homocysteine zwitterion + 5-methyltetrahydrofolate(2-) in the intracellular. 5-Methyltetrahydrofolate:L-homocysteine S-methyltransferase (EC 2.1.1.13, 2.1.1.14), encoded by SPN034156_15870.
- 2 H(+) + 2 reduced ferredoxin + (6R)-5,10-methylenetetrahydrofolate <-> 2 oxidized ferredoxin + 5-methyltetrahydrofolate(2-) in the intracellular. 5-methyltetrahydrofolate:ferredoxin oxidoreductase (EC 1.5.7.1), encoded by SPN034156_15880.
- 2 H(+) + 2 NADH(2-) + folate <-> (6S)-5,6,7,8-tetrahydrofolate + 2 NAD(+) in the intracellular. 5,6,7,8-tetrahydrofolate:NAD+ oxidoreductase (EC 1.5.1.3), encoded by SPN034156_04680.
- (6R)-5,10-methylenetetrahydrofolate + NAD(+) <-> NADH(2-) + (6R)-5,10-methenyltetrahydrofolate in the intracellular. 5,10-methylenetetrahydrofolate:NAD+ oxidoreductase (EC 1.5.1.15, 1.5.1.5), encoded by SPN034156_17890.
- H2O + N(1)-(5-phospho-D-ribosyl)glycinamide(1-) + (6R)-5,10-methenyltetrahydrofolate <-> 2 H(+) + N(2)-formyl-N(1)-(5-phospho-D-ribosyl)glycinamide(2-) + (6S)-5,6,7,8-tetrahydrofolate in the intracellular. R04326 (EC 2.1.2.2), encoded by SPN034156_11550.
- H(+) + N(2)-formyl-N(1)-(5-phospho-D-ribosyl)glycinamide(2-) + (6S)-5,6,7,8-tetrahydrofolate <-> 10-formyltetrahydrofolate(2-) + N(1)-(5-phospho-D-ribosyl)glycinamide(1-) in the intracellular. 10-Formyltetrahydrofolate:5'-phosphoribosylglycinamide formyltransferase (EC 2.1.2.2), encoded by SPN034156_11550 or SPN034156_01870 or SPN034156_11570.
- 10-formyltetrahydrofolate(2-) + 5-amino-1-(5-phospho-D-ribosyl)imidazole-4-carboxamide(2-) <-> 5-formamido-1-(5-phospho-D-ribosyl)imidazole-4-carboxamide(2-) + (6S)-5,6,7,8-tetrahydrofolate in the intracellular. 10-Formyltetrahydrofolate:5'-phosphoribosyl-5-amino-4-imidazolecarboxamide formyltransferase (EC 2.1.2.3), encoded by SPN034156_11570 or SPN034156_01870 or SPN034156_11550.
- (6R)-5,10-methylenetetrahydrofolate + H2O + glycine <-> L-serine + (6S)-5,6,7,8-tetrahydrofolate in the intracellular. 5,10-Methylenetetrahydrofolate:glycine hydroxymethyltransferase (EC 2.1.2.1), encoded by SPN034156_00100.
- (6S)-5,6,7,8-tetrahydrofolate + N-formylmethionyl-tRNA(fMet) <-> 10-formyltetrahydrofolate(2-) + Met-tRNA(Met) in the intracellular. 10-Formyltetrahydrofolate:L-methionyl-tRNA N-formyltransferase (EC 2.1.2.9), encoded by SPN034156_06140.
- H2O + (6R)-5,10-methenyltetrahydrofolate <-> H(+) + 10-formyltetrahydrofolate(2-) in the intracellular. 5,10-Methenyltetrahydrofolate 5-hydrolase (decyclizing) (EC 3.5.4.9, 6.3.4.3), encoded by SPN034156_17890.
- ATP + formate + (6S)-5,6,7,8-tetrahydrofolate <-> 10-formyltetrahydrofolate(2-) + ADP + phosphate in the intracellular. Formate:tetrahydrofolate ligase (ADP-forming) (EC 3.5.4.9, 6.3.4.3), encoded by SPN034156_01870 or SPN034156_11550 or SPN034156_11570.
- 2 H(+) + 2 NADPH + folate <-> 2 NADP(+) + (6S)-5,6,7,8-tetrahydrofolate in the intracellular. 5,6,7,8-tetrahydrofolate:NADP+ oxidoreductase (EC 1.5.1.3), encoded by SPN034156_04680.
- (6R)-5,10-methylenetetrahydrofolate + NADP(+) <-> (6R)-5,10-methenyltetrahydrofolate + NADPH in the intracellular. 5,10-methylenetetrahydrofolate:NADP+ oxidoreductase (EC 1.5.1.5), encoded by SPN034156_17890.
- H(+) + ATP + 5-Formyltetrahydrofolate <-> H(+) + (6R)-5,10-methenyltetrahydrofolate + ADP + phosphate in the intracellular. 5-Formyltetrahydrofolate cyclo-ligase (ADP-forming) (EC 6.3.3.2), encoded by SPN034156_09290.
- D-alanine zwitterion + (6R)-5,10-methylenetetrahydrofolate + H2O <-> 2-methylserine zwitterion + (6S)-5,6,7,8-tetrahydrofolate in the intracellular. 5,10-Methylenetetrahydrofolate:D-alanine 2-hydroxymethyltransferase (EC 2.1.2.7), encoded by SPN034156_00100.
- NH4(+) + dihydrolipoylprotein + (6R)-5,10-methylenetetrahydrofolate <-> (6S)-5,6,7,8-tetrahydrofolate + S(8)-aminomethyldihydrolipoylprotein in the intracellular. S-aminomethyldihydrolipoylprotein:(6S)-tetrahydrofolate aminomethyltransferase (ammonia-forming) (EC 2.1.2.10), encoded by SPN034156_00100.